One subsystem of SRR9275122.asm1 (Gibbons-Lab/2021_microbiome_course_data), a genome-scale metabolic model of an organism or community that the file does not name: 5 reactions and 4 genes.
The model file names no subsystems; reactions are grouped by the subsystem or pathway that their identifiers have in BiGG, VMH, KEGG or MetaCyc, so a group may be only a fragment of its pathway.

1. Dehydroglycine Hydratase
   Dehydroglycine + H2O + H+ => Glyoxylate + Ammonium  (cytosol)
   Genes: none (spontaneous)

2. Glyoxalate carboligase, EC 4.1.1.47
   2 Glyoxylate + H+ => 2-Hydroxy-3-oxopropanoate + CO2  (cytosol)
   Genes: k141_34_13

3. Glycolate dehydrogenase (NAD), EC 1.1.1.26, 1.1.1.29, 1.1.1.79
   Glyoxylate + H+ + NADH => Glycolate + NAD+  (cytosol)
   Genes: k141_205_5 or k141_493_17

4. Glycolate dehydrogenase (NADP), EC 1.1.1.79
   Glyoxylate + H+ + NADPH => Glycolate + NADP+  (cytosol)
   Genes: k141_205_5 or k141_493_17

5. Glycerate kinase, EC 2.7.1.31
   ATP + (R)-Glycerate => 3-Phospho-D-glycerate + ADP + H+  (cytosol)
   Genes: k141_387_5

Subsystem: Glyoxylate Metabolism